Cardiolipin Biosynthesis CL(13:0/a-17:0/i-17:0/a-21:0) (SMP0271260)

Organism: Mus musculus
Category: Metabolite Pathway / Metabolic

Summary
Cardiolipin (CL) is an important component of the inner mitochondrial membrane where it constitutes about 20% of the total lipid composition. It is essential for the optimal function of numerous enzymes that are involved in mitochondrial energy metabolism (Wikipedia). Cardiolipin biosynthesis occurs mainly in the mitochondria, but there also exists an alternative synthesis route for CDP-diacylglycerol that takes place in the endoplasmic reticulum. This second route may supplement this pathway. All membrane-localized enzymes are coloured dark green in the image. First, dihydroxyacetone phosphate (or glycerone phosphate) from glycolysis is used by the cytosolic enzyme glycerol-3-phosphate dehydrogenase [NAD(+)] to synthesize sn-glycerol 3-phosphate. Second, the mitochondrial outer membrane enzyme glycerol-3-phosphate acyltransferase esterifies an acyl-group to the sn-1 position of sn-glycerol 3-phosphate to form 1-acyl-sn-glycerol 3-phosphate (lysophosphatidic acid or LPA). Third, the enzyme 1-acyl-sn-glycerol-3-phosphate acyltransferase converts LPA into phosphatidic acid (PA or 1,2-diacyl-sn-glycerol 3-phosphate) by esterifying an acyl-group to the sn-2 position of the glycerol backbone. PA is then transferred to the inner mitochondrial membrane to continue cardiolipin synthesis. Fourth, magnesium-dependent phosphatidate cytidylyltransferase catalyzes the conversion of PA into CDP-diacylglycerol. Fifth, CDP-diacylglycerol--glycerol-3-phosphate 3-phosphatidyltransferase synthesizes phosphatidylglycerophosphate (PGP). Sixth, phosphatidylglycerophosphatase and protein-tyrosine phosphatase dephosphorylates PGP to form phosphatidylglycerol (PG). Last, cardiolipin synthase catalyzes the synthesis of cardiolipin by transferring a phosphatidyl group from a second CDP-diacylglycerol to PG. It requires a divalent metal cation cofactor.

References
PMID 3027100, PMID 3755721, PMID 3015943, PMID 1721057, PMID 16682971, PMID 16141072